One subsystem of AGORA2 Salmonella enterica subsp enterica serovar Agona str 05 O 06, a genome-scale metabolic model of Salmonella enterica subsp enterica serovar Agona str 05 O 06, version 2.01: 9 reactions and 11 genes.

reaction | equation | compartment | EC | gene rule | PMID
Ferrochelatase, Cytosol | Fe2+ + Protoporphyrin → 2 H+ + Protoheme | cytosol | - | SA05_RS14630 | -
Heme O synthase | Farnesyl diphosphate + H2O + Protoheme → Heme O + Diphosphate | cytosol | 2.5.1.- | SA05_RS22870 | -
glutamate-1-semialdehyde aminotransferase | L-Glutamate 1-semialdehyde ⇌ 5-Amino-4-oxopentanoate | cytosol | 5.4.3.8 | SA05_RS23555 | -
Porphobilinogen Synthase | 2 5-Amino-4-oxopentanoate → 2 H2O + H+ + Porphobilinogen | cytosol | 4.2.1.24 | SA05_RS23330 | -
Hydroxymethylbilane Synthase | H2O + 4 Porphobilinogen → Hydroxymethylbilane + 4 Ammonium | cytosol | 2.5.1.61, 4.3.1.8 | SA05_RS19300 | -
Uroporphyrinogen-Iii Synthase | Hydroxymethylbilane → H2O + Uroporphyrinogen III | cytosol | 4.2.1.75 | (SA05_RS19305 or WP_000025495.1) or (SA05_RS23340 or WP_000107078.1) | -
Uroporphyrinogen Decarboxylase (Uroporphyrinogen Iii) | 4 H+ + Uroporphyrinogen III → 4 CO2 + Coproporphyrinogen III | cytosol | 4.1.1.37 | SA05_RS28615 | -
Coproporphyrinogen Oxidase (O2 Required) | Coproporphyrinogen III + 2 H+ + O2 → 2 CO2 + 2 H2O + Protoporphyrinogen IX | cytosol | 1.3.3.3 | SA05_RS24950 | -
uroporphyrinogen decarboxylase (uroporphyrinogen I) | UroporphyrinogenI + 4 H+ → 4 CO2 + Coproporphyrinogen I | cytosol | 4.1.1.37 | SA05_RS28615 | -

Genes: SA05_RS24950, SA05_RS14630, SA05_RS23555, SA05_RS22870, SA05_RS19300, SA05_RS23330, SA05_RS19305, WP_000025495.1, SA05_RS23340, WP_000107078.1, SA05_RS28615

Subsystem: Heme synthesis